Vitamin B6 metabolism in Tractidigestivibacter scatoligenes
Subsystem of 1299998.0 (lanl/friendlyNets), a genome-scale metabolic model of Tractidigestivibacter scatoligenes. It holds 8 reactions and 6 genes.
The model file names no subsystems; reactions are grouped by the subsystem or pathway that their identifiers have in BiGG, VMH, KEGG or MetaCyc, so a group may be only a fragment of its pathway.

1. ATP:pyridoxal 5'-phosphotransferase (rxn00124_c0), EC 2.7.1.35
   Pyridoxal + ATP => ADP + Pyridoxal phosphate + H+  (cytosol)
   Genes: WP_059052567.1

2. O-Phospho-4-hydroxy-L-threonine phospho-lyase (adding water) (rxn03446_c0), EC 4.2.3.1
   4-(Phosphonooxy)-threonine + H2O => 4-Hydroxy-L-threonine + Phosphate  (cytosol)
   Genes: WP_059054692.1

3. ATP:pyridoxine 5'-phosphotransferase (rxn01396_c0), EC 2.7.1.-, 2.7.1.35
   Pyridoxol + ATP => Pyridoxine phosphate + ADP + H+  (cytosol)
   Genes: WP_059052567.1

4. Pyridoxine 5-phosphate:oxygen oxidoreductase (deaminating) (rxn00209_c0), EC 1.4.3.5
   O2 + Pyridoxine phosphate => Pyridoxal phosphate + H2O2  (cytosol)
   Genes: WP_059055467.1

5. ATP:pyridoxal 5'-phosphotransferase (rxn01807_c0), EC 2.7.1.35
   PM + ATP => ADP + H+ + Pyridoxamine phosphate  (cytosol)
   Genes: WP_059052567.1

6. Pyridoxamine-5'-phosphate:oxygen oxidoreductase (deaminating) (rxn00208_c0), EC 1.4.3.5
   Pyridoxamine phosphate + H2O + O2 => Pyridoxal phosphate + NH3 + H2O2  (cytosol)
   Genes: WP_059055467.1

7. Pyridoxal 5-phosphate synthase (rxn05144_c0)
   L-Glutamine + Glyceraldehyde3-phosphate + D-Ribulose5-phosphate => 3 H2O + Phosphate + Pyridoxal phosphate + L-Glutamate + H+  (cytosol)
   Genes: WP_059054757.1 or WP_059054758.1

8. O-Phospho-4-hydroxy-L-threonine:2-oxoglutarate aminotransferase (rxn03445_c0), EC 2.6.1.52
   2-Oxoglutarate + 4-(Phosphonooxy)-threonine <=> 2-Oxo-3-hydroxy-4-phosphobutanoate + L-Glutamate  (cytosol)
   Genes: WP_059054298.1